A KEGG organism pathway
Organism: Methylophilus sp. DW102 (Prokaryotes > Bacteria > Betaproteobacteria > Methylophilus)
Projected from a reference pathway through KEGG orthologs, so not all of it need apply to this organism.
Only part of this genome's gene assignments is listed here.

## Reaction sequence 1
1) Pyruvate => (S)-2-Acetolactate. (S)-2-Acetolactate + CO2 <=> 2 Pyruvate (R00226, EC 2.2.1.6). Catalysed by acetolactate synthase I/II/III large subunit: ilvB (MTDW_04310); acetolactate synthase I/III small subunit: ilvN (MTDW_04300).
2) (S)-2-Acetolactate <=> 3-Hydroxy-3-methyl-2-oxobutanoic acid (R05071, EC 1.1.1.86). Catalysed by ketol-acid reductoisomerase: ilvC (MTDW_04290).
3) 3-Hydroxy-3-methyl-2-oxobutanoic acid <=> (R)-2,3-Dihydroxy-3-methylbutanoate. (R)-2,3-Dihydroxy-3-methylbutanoate + NADP+ <=> 3-Hydroxy-3-methyl-2-oxobutanoic acid + NADPH + H+ (R04440, EC 1.1.1.86). Catalysed by ketol-acid reductoisomerase: ilvC.
* Alternative to steps 2-3: (S)-2-Acetolactate => (R)-2,3-Dihydroxy-3-methylbutanoate. (R)-2,3-Dihydroxy-3-methylbutanoate + NADP+ <=> (S)-2-Acetolactate + NADPH + H+ (R04439, EC 1.1.1.86). Catalysed by ketol-acid reductoisomerase: ilvC.
4) (R)-2,3-Dihydroxy-3-methylbutanoate => 3-Methyl-2-oxobutanoic acid. (R)-2,3-Dihydroxy-3-methylbutanoate <=> 3-Methyl-2-oxobutanoic acid + H2O (R04441, EC 4.2.1.9). Catalysed by dihydroxy-acid dehydratase: ilvD (MTDW_23580).
5) 3-Methyl-2-oxobutanoic acid => L-Valine. L-Valine + 2-Oxoglutarate <=> 3-Methyl-2-oxobutanoic acid + L-Glutamate (R01214, EC 2.6.1.42). Catalysed by branched-chain amino acid aminotransferase: MTDW_05170.
6) New starting compound: 2-Oxobutanoate => (S)-2-Aceto-2-hydroxybutanoate. Pyruvate + 2-Oxobutanoate <=> (S)-2-Aceto-2-hydroxybutanoate + CO2 (R08648, EC 2.2.1.6). Catalysed by acetolactate synthase I/II/III large subunit: ilvB; acetolactate synthase I/III small subunit: ilvN.
7) (S)-2-Aceto-2-hydroxybutanoate <=> (R)-3-Hydroxy-3-methyl-2-oxopentanoate (R05069, EC 1.1.1.86). Catalysed by ketol-acid reductoisomerase: ilvC.
8) (R)-3-Hydroxy-3-methyl-2-oxopentanoate <=> (R)-2,3-Dihydroxy-3-methylpentanoate. (R)-2,3-Dihydroxy-3-methylpentanoate + NADP+ <=> (R)-3-Hydroxy-3-methyl-2-oxopentanoate + NADPH + H+ (R05068, EC 1.1.1.86). Catalysed by ketol-acid reductoisomerase: ilvC.
9) (R)-2,3-Dihydroxy-3-methylpentanoate => (S)-3-Methyl-2-oxopentanoic acid. (R)-2,3-Dihydroxy-3-methylpentanoate <=> (S)-3-Methyl-2-oxopentanoic acid + H2O (R05070, EC 4.2.1.9). Catalysed by dihydroxy-acid dehydratase: ilvD.
10) (S)-3-Methyl-2-oxopentanoic acid => L-Isoleucine. L-Isoleucine + 2-Oxoglutarate <=> (S)-3-Methyl-2-oxopentanoic acid + L-Glutamate (R02199, EC 2.6.1.42). Catalysed by branched-chain amino acid aminotransferase: MTDW_05170.

## Reaction sequence 2
1) 3-Methyl-2-oxobutanoic acid + Acetyl-CoA => alpha-Isopropylmalate. alpha-Isopropylmalate + CoA <=> Acetyl-CoA + 3-Methyl-2-oxobutanoic acid + H2O (R01213, EC 2.3.3.13). Catalysed by 2-isopropylmalate synthase: leuA (MTDW_10940), cimA (MTDW_13290), MTDW_22430.
2) alpha-Isopropylmalate <=> (2R,3S)-3-Isopropylmalate. alpha-Isopropylmalate <=> 2-Isopropylmaleate + H2O (R03968, EC 4.2.1.33). Catalysed by 3-isopropylmalate/(R)-2-methylmalate dehydratase large subunit: leuC (MTDW_13310); 3-isopropylmalate/(R)-2-methylmalate dehydratase small subunit: leuD (MTDW_13320). Then: (2R,3S)-3-Isopropylmalate <=> 2-Isopropylmaleate + H2O (R04001, EC 4.2.1.33). Catalysed by 3-isopropylmalate/(R)-2-methylmalate dehydratase large subunit: leuC; 3-isopropylmalate/(R)-2-methylmalate dehydratase small subunit: leuD.
3) (2R,3S)-3-Isopropylmalate => 4-Methyl-2-oxopentanoate. (2R,3S)-3-Isopropylmalate + NAD+ <=> (2S)-2-Isopropyl-3-oxosuccinate + NADH + H+ (R04426, EC 1.1.1.85). Catalysed by 3-isopropylmalate dehydrogenase: leuB (MTDW_13330). Then: 4-Methyl-2-oxopentanoate + CO2 <=> (2S)-2-Isopropyl-3-oxosuccinate (R01652). Non-enzymatic.

## Reaction sequence 3 (genes listed for only part of it)
1) Pyruvate => (R)-2-Methylmalate. Reaction R07399.
2) (R)-2-Methylmalate => 2-Methylmaleate. (R)-2-Methylmalate <=> 2-Methylmaleate + H2O (R03896, EC 4.2.1.35). Catalysed by 3-isopropylmalate/(R)-2-methylmalate dehydratase large subunit: leuC; 3-isopropylmalate/(R)-2-methylmalate dehydratase small subunit: leuD.
3) 2-Methylmaleate => D-erythro-3-Methylmalate. 2-Methylmaleate + H2O <=> D-erythro-3-Methylmalate (R03898, EC 4.2.1.35). Catalysed by 3-isopropylmalate/(R)-2-methylmalate dehydratase large subunit: leuC; 3-isopropylmalate/(R)-2-methylmalate dehydratase small subunit: leuD.
4) D-erythro-3-Methylmalate => 2-Oxobutanoate. 2-Oxobutanoate + CO2 + NADH + H+ <=> D-erythro-3-Methylmalate + NAD+ (R00994, EC 1.1.1.85). Catalysed by 3-isopropylmalate dehydrogenase: leuB.

## Further reactions
* L-Threonine => 2-Oxobutanoate. L-Threonine <=> 2-Oxobutanoate + Ammonia (R00996, EC 4.3.1.19). Catalysed by threonine dehydratase: ilvA (MTDW_01630).
* 3-Methyl-2-oxobutanoic acid <=> L-Valine. L-Valine + Pyruvate <=> 3-Methyl-2-oxobutanoic acid + L-Alanine (R01215, EC 2.6.1.66). Catalysed by alanine-synthesizing transaminase: MTDW_16320.
* L-Leucine <=> 4-Methyl-2-oxopentanoate. L-Leucine + 2-Oxoglutarate <=> 4-Methyl-2-oxopentanoate + L-Glutamate (R01090, EC 2.6.1.42). Catalysed by branched-chain amino acid aminotransferase: MTDW_05170.

Name of this pathway: Valine, leucine and isoleucine biosynthesis - Methylophilus sp. DW102
KEGG pathway medz00290
Class: Metabolism > Amino acid metabolism

## Modules complete in this genome
* Valine/isoleucine biosynthesis, pyruvate => valine / 2-oxobutanoate => isoleucine (M00019)
* Isoleucine biosynthesis, threonine => 2-oxobutanoate => isoleucine (M00570)
* Leucine biosynthesis, 2-oxoisovalerate => 2-oxoisocaproate (M00432)
